One subsystem of filtered-Reactions.tbl (DriesClose/Validation-PaRMMoSaHN), a genome-scale metabolic model of an organism or community that the file does not name: 3 reactions and 2 genes.

reaction | equation | compartment | EC | gene rule | PMID
L-glutamine:D-fructose-6-phosphate isomerase (deaminating) | L-Glutamine + D-fructose-6-phosphate <=> L-Glutamate + D-Glucosamine phosphate | cytosol | 2.6.1.16, 5.3.1.19 | KDHFCO_07875 | -
L-glutamine:D-fructose-6-phosphate isomerase (deaminating) | L-Glutamine + 6-O-phosphonato-beta-D-fructofuranose <=> L-Glutamate + D-Glucosamine phosphate | cytosol | 2.6.1.16, 5.3.1.19 | KDHFCO_07875 | -
D-Glucosamine 1-phosphate 1,6-phosphomutase | D-Glucosamine1-phosphate <=> D-Glucosamine phosphate | cytosol | 5.4.2.10 | KDHFCO_02345 | -

Subsystem: CMP-legionaminate biosynthesis I